A KEGG organism pathway
Organism: Burkholderia lata (Prokaryotes > Bacteria > Betaproteobacteria > Burkholderia) (part 4 of 12)
The steps and any description are KEGG's general ones. This genome's genes are matched to them by orthology.

Reaction sequence 30
1) Xanthine <=> Urate. Xanthine + NAD+ + H2O <=> Urate + NADH + H+ (R02103, EC 1.17.1.4). Catalysed by xanthine dehydrogenase small subunit: Bcep18194_A3924; xanthine dehydrogenase large subunit: Bcep18194_A3925.
2) Urate <=> 5-Hydroxyisourate. Urate + NADH + H+ + Oxygen <=> 5-Hydroxyisourate + NAD+ + H2O (R09514, EC 1.14.13.113). Catalysed by FAD-dependent urate hydroxylase: Bcep18194_B2537.
3) 5-Hydroxyisourate <=> 5-Hydroxy-2-oxo-4-ureido-2,5-dihydro-1H-imidazole-5-carboxylate. 5-Hydroxyisourate + H2O <=> 5-Hydroxy-2-oxo-4-ureido-2,5-dihydro-1H-imidazole-5-carboxylate (R06601, EC 3.5.2.17). Catalysed by 5-hydroxyisourate hydrolase: Bcep18194_A5268.
4) 5-Hydroxy-2-oxo-4-ureido-2,5-dihydro-1H-imidazole-5-carboxylate <=> (S)-Allantoin. 5-Hydroxy-2-oxo-4-ureido-2,5-dihydro-1H-imidazole-5-carboxylate <=> (S)-Allantoin + CO2 (R06604, EC 4.1.1.97). Catalysed by 2-oxo-4-hydroxy-4-carboxy-5-ureidoimidazoline decarboxylase: Bcep18194_A5277.
5) (S)-Allantoin <=> Allantoate. (S)-Allantoin + H2O <=> Allantoate (R02425, EC 3.5.2.5). Catalysed by allantoinase: Bcep18194_B3013; allantoinase: Bcep18194_A5278.
6) Allantoate <=> Urea. Allantoate + H2O <=> (S)-Ureidoglycolate + Urea (R02422, EC 3.5.3.4). Catalysed by allantoicase: Bcep18194_A3733, Bcep18194_A5276.

Reaction sequence 31
1) UDP <=> dUDP. Reaction R02018 (Bcep18194_A3679, Bcep18194_A3680), as in step 7 of reaction sequence 18.
2) dUDP <=> dUTP. Reaction R02331 (Bcep18194_A5116), as in step 8 of reaction sequence 18.
3) dUTP <=> dUMP. dUTP + H2O <=> dUMP + Diphosphate (R02100, EC 3.6.1.23). Catalysed by dUTP diphosphatase: Bcep18194_A5847.
4) dUMP <=> dTMP. dUMP + 5,10-Methylenetetrahydrofolate <=> Dihydrofolate + dTMP (R02101, EC 2.1.1.45). Catalysed by thymidylate synthase: Bcep18194_A4199.
5) dTMP <=> dTDP. ATP + dTMP <=> ADP + dTDP (R02094, EC 2.7.4.9). Catalysed by dTMP kinase: Bcep18194_A5193.
6) dTDP <=> dTTP. ATP + dTDP <=> ADP + dTTP (R02093, EC 2.7.4.6). Catalysed by nucleoside-diphosphate kinase: Bcep18194_A5116.

Reaction sequence 32 (genes listed for only part of it)
1) AMP <=> IMP. Reaction R00181. No gene is listed for this step.
2) IMP <=> Inosine. IMP + H2O <=> Inosine + Orthophosphate (R01126, EC 3.1.3.5). Catalysed by 5'/3'-nucleotidase: Bcep18194_A5124, Bcep18194_B2902.
3) From the substrate of step 1: AMP <=> Adenosine. AMP + H2O <=> Adenosine + Orthophosphate (R00183, EC 3.1.3.5). Catalysed by 5'/3'-nucleotidase: Bcep18194_A5124, Bcep18194_B2902.
4) Adenosine <=> Inosine. Adenosine + H2O <=> Inosine + Ammonia (R01560, EC 3.5.4.4). Catalysed by purine-nucleoside/S-methyl-5'-thioadenosine phosphorylase / adenosine deaminase: Bcep18194_A5093.
5) Inosine <=> Hypoxanthine. Inosine + Orthophosphate <=> Hypoxanthine + alpha-D-Ribose 1-phosphate (R01863, EC 2.4.2.1). Catalysed by purine-nucleoside/S-methyl-5'-thioadenosine phosphorylase / adenosine deaminase: Bcep18194_A5093; purine/pyrimidine-nucleoside phosphorylase: Bcep18194_B1300.
6) Hypoxanthine <=> Xanthine. Hypoxanthine + NAD+ + H2O <=> Xanthine + NADH + H+ (R01768, EC 1.17.1.4). Catalysed by xanthine dehydrogenase small subunit: Bcep18194_A3924; xanthine dehydrogenase large subunit: Bcep18194_A3925.
7) Xanthine <=> Urate. Reaction R02103 (Bcep18194_A3924, Bcep18194_A3925), as in step 1 of reaction sequence 30.

Reaction sequence 33
1) IMP <=> Xanthosine 5'-phosphate. IMP + NAD+ + H2O <=> Xanthosine 5'-phosphate + NADH + H+ (R01130, EC 1.1.1.205). Catalysed by IMP dehydrogenase: Bcep18194_A5301.
2) Xanthosine 5'-phosphate <=> GMP. ATP + Xanthosine 5'-phosphate + Ammonia <=> AMP + Diphosphate + GMP (R01230, EC 6.3.5.2). Catalysed by GMP synthase (glutamine-hydrolysing): Bcep18194_A3252, Bcep18194_A5299. Alternatively: ATP + Xanthosine 5'-phosphate + L-Glutamine + H2O <=> AMP + Diphosphate + GMP + L-Glutamate (R01231, EC 6.3.5.2). Catalysed by GMP synthase (glutamine-hydrolysing): Bcep18194_A3252, Bcep18194_A5299.
3) GMP <=> GDP. ATP + GMP <=> ADP + GDP (R00332, EC 2.7.4.8). Catalysed by guanylate kinase: Bcep18194_A4107.
4) GDP <=> GTP. ATP + GDP <=> ADP + GTP (R00330, EC 2.7.4.6). Catalysed by nucleoside-diphosphate kinase: Bcep18194_A5116.

Reaction sequence 34
1) UMP <=> UDP. ATP + UMP <=> ADP + UDP (R00158, EC 2.7.4.22). Catalysed by uridylate kinase: Bcep18194_A5327.
2) UDP <=> UTP. ATP + UDP <=> ADP + UTP (R00156, EC 2.7.4.6). Catalysed by nucleoside-diphosphate kinase: Bcep18194_A5116.
3) UTP <=> CTP. ATP + UTP + Ammonia <=> ADP + Orthophosphate + CTP (R00571, EC 6.3.4.2). Catalysed by CTP synthase: Bcep18194_A5415. Alternatively: ATP + UTP + L-Glutamine + H2O <=> ADP + Orthophosphate + CTP + L-Glutamate (R00573, EC 6.3.4.2). Catalysed by CTP synthase: Bcep18194_A5415.
4) CTP <=> CDP. ATP + CDP <=> ADP + CTP (R00570, EC 2.7.4.6). Catalysed by nucleoside-diphosphate kinase: Bcep18194_A5116.

Reaction sequence 35
1) Sedoheptulose 7-phosphate <=> D-glycero-beta-D-manno-Heptose 7-phosphate (R05645, EC 5.3.1.28). Catalysed by D-sedoheptulose 7-phosphate isomerase: Bcep18194_A3392.
2) D-glycero-beta-D-manno-Heptose 7-phosphate <=> D-glycero-beta-D-manno-Heptose 1,7-bisphosphate. ATP + D-glycero-beta-D-manno-Heptose 7-phosphate <=> ADP + D-glycero-beta-D-manno-Heptose 1,7-bisphosphate (R05646, EC 2.7.1.167). Catalysed by D-glycero-beta-D-manno-heptose-7-phosphate kinase: Bcep18194_A4165.
3) D-glycero-beta-D-manno-Heptose 1,7-bisphosphate <=> D-glycero-beta-D-manno-Heptose 1-phosphate. D-glycero-beta-D-manno-Heptose 1,7-bisphosphate + H2O <=> D-glycero-beta-D-manno-Heptose 1-phosphate + Orthophosphate (R05647, EC 3.1.3.82). Catalysed by D-glycero-D-manno-heptose 1,7-bisphosphate phosphatase: Bcep18194_A6030.
4) D-glycero-beta-D-manno-Heptose 1-phosphate <=> ADP-D-glycero-beta-D-manno-heptose. ATP + D-glycero-beta-D-manno-Heptose 1-phosphate <=> Diphosphate + ADP-D-glycero-beta-D-manno-heptose (R05644, EC 2.7.7.70). Catalysed by D-glycero-beta-D-manno-heptose 1-phosphate adenylyltransferase: Bcep18194_A6250.
5) ADP-D-glycero-beta-D-manno-heptose <=> ADP-L-glycero-beta-D-manno-heptose (R05176, EC 5.1.3.20). Catalysed by ADP-L-glycero-D-manno-heptose 6-epimerase: Bcep18194_A4166.

Reaction sequence 36
1) L-Tyrosine <=> 3-(4-Hydroxyphenyl)pyruvate. L-Tyrosine + 2-Oxoglutarate <=> 3-(4-Hydroxyphenyl)pyruvate + L-Glutamate (R00734, EC 2.6.1.57, 2.6.1.9). Catalysed by histidinol-phosphate aminotransferase: Bcep18194_A3524, Bcep18194_A6135, Bcep18194_C7445; aromatic-amino-acid transaminase: Bcep18194_A5539, Bcep18194_B1670.
2) 3-(4-Hydroxyphenyl)pyruvate <=> Homogentisate. 3-(4-Hydroxyphenyl)pyruvate + Oxygen <=> Homogentisate + CO2 (R02521, EC 1.13.11.27). Catalysed by 4-hydroxyphenylpyruvate dioxygenase: Bcep18194_A3420, Bcep18194_B1625.
3) Homogentisate <=> 4-Maleylacetoacetate. Homogentisate + Oxygen <=> 4-Maleylacetoacetate (R02519, EC 1.13.11.5). Catalysed by homogentisate 1,2-dioxygenase: Bcep18194_A3913.
4) 4-Maleylacetoacetate <=> 4-Fumarylacetoacetate (R03181, EC 5.2.1.2). Catalysed by maleylacetoacetate isomerase: Bcep18194_A6140, Bcep18194_B1887.
5) 4-Fumarylacetoacetate <=> Acetoacetate + Fumarate. Acetoacetate + Fumarate <=> 4-Fumarylacetoacetate + H2O (R01364, EC 3.7.1.2). Catalysed by fumarylacetoacetase: Bcep18194_A3914, Bcep18194_C7461; fumarylacetoacetate (FAA) hydrolase: Bcep18194_A6255.

Reaction sequence 37
1) L-Histidine <=> Urocanate. L-Histidine <=> Urocanate + Ammonia (R01168, EC 4.3.1.3). Catalysed by histidine ammonia-lyase: Bcep18194_A5482, Bcep18194_B3018.
2) Urocanate <=> 4-Imidazolone-5-propanoate. 4-Imidazolone-5-propanoate <=> Urocanate + H2O (R02914, EC 4.2.1.49). Catalysed by urocanate hydratase: Bcep18194_A5480, Bcep18194_B3016.
3) 4-Imidazolone-5-propanoate <=> N-Formimino-L-glutamate. 4-Imidazolone-5-propanoate + H2O <=> N-Formimino-L-glutamate (R02288, EC 3.5.2.7). Catalysed by imidazolonepropionase: Bcep18194_A5478.
4) N-Formimino-L-glutamate <=> N-Formyl-L-glutamate. N-Formimino-L-glutamate + H2O <=> N-Formyl-L-glutamate + Ammonia (R02286, EC 3.5.3.13). Catalysed by formimidoylglutamate deiminase: Bcep18194_A5477.
5) N-Formyl-L-glutamate <=> L-Glutamate. N-Formyl-L-glutamate + H2O <=> Formate + L-Glutamate (R00525, EC 3.5.1.68). Catalysed by N-formylglutamate deformylase: Bcep18194_A5476.

Reaction sequence 38
1) L-Valine <=> 3-Methyl-2-oxobutanoic acid. Reaction R01214 (Bcep18194_A5962), as in step 5 of reaction sequence 8.
2) 3-Methyl-2-oxobutanoic acid <=> 2-Dehydropantoate. 5,10-Methylenetetrahydrofolate + 3-Methyl-2-oxobutanoic acid + H2O <=> Tetrahydrofolate + 2-Dehydropantoate (R01226, EC 2.1.2.11). Catalysed by 3-methyl-2-oxobutanoate hydroxymethyltransferase: Bcep18194_A3842, Bcep18194_B2722.
3) 2-Dehydropantoate <=> (R)-Pantoate. (R)-Pantoate + NADP+ <=> 2-Dehydropantoate + NADPH + H+ (R02472, EC 1.1.1.169). Catalysed by 2-dehydropantoate 2-reductase: Bcep18194_A5228, Bcep18194_A5870, Bcep18194_A5912, Bcep18194_B0882.
4) New starting compound: L-Aspartate <=> beta-Alanine. L-Aspartate <=> beta-Alanine + CO2 (R00489, EC 4.1.1.11). Catalysed by aspartate 1-decarboxylase: Bcep18194_A5774.
5) (R)-Pantoate + beta-Alanine <=> Pantothenate. ATP + (R)-Pantoate + beta-Alanine <=> AMP + Diphosphate + Pantothenate (R02473, EC 6.3.2.1). Catalysed by pantoate--beta-alanine ligase: Bcep18194_A5773.

Reaction sequence 39
1) Pantothenate <=> D-4'-Phosphopantothenate. ATP + Pantothenate <=> ADP + D-4'-Phosphopantothenate (R03018, EC 2.7.1.33). Catalysed by type III pantothenate kinase: Bcep18194_A6248.
2) D-4'-Phosphopantothenate <=> (R)-4'-Phosphopantothenoyl-L-cysteine. CTP + D-4'-Phosphopantothenate + L-Cysteine <=> CMP + Diphosphate + (R)-4'-Phosphopantothenoyl-L-cysteine (R04231, EC 6.3.2.5). Catalysed by phosphopantothenoylcysteine decarboxylase / phosphopantothenate---cysteine ligase: Bcep18194_A5846.
3) (R)-4'-Phosphopantothenoyl-L-cysteine <=> Pantetheine 4'-phosphate. (R)-4'-Phosphopantothenoyl-L-cysteine <=> Pantetheine 4'-phosphate + CO2 (R03269, EC 4.1.1.36). Catalysed by phosphopantothenoylcysteine decarboxylase / phosphopantothenate---cysteine ligase: Bcep18194_A5846.
4) Pantetheine 4'-phosphate <=> Dephospho-CoA. ATP + Pantetheine 4'-phosphate <=> Diphosphate + Dephospho-CoA (R03035, EC 2.7.7.3). Catalysed by pantetheine-phosphate adenylyltransferase: Bcep18194_A6137.
5) Dephospho-CoA <=> CoA. ATP + Dephospho-CoA <=> ADP + CoA (R00130, EC 2.7.1.24). Catalysed by dephospho-CoA kinase: Bcep18194_A3660.

Reaction sequence 40
1) Pimeloyl-[acyl-carrier protein] <=> 8-Amino-7-oxononanoate. Pimeloyl-[acyl-carrier protein] + L-Alanine <=> 8-Amino-7-oxononanoate + Acyl-carrier protein + CO2 (R10124, EC 2.3.1.47). Catalysed by 8-amino-7-oxononanoate synthase: Bcep18194_A6276.
2) New starting compound: Pimeloyl-CoA <=> 8-Amino-7-oxononanoate. Pimeloyl-CoA + L-Alanine <=> 8-Amino-7-oxononanoate + CoA + CO2 (R03210, EC 2.3.1.47). Catalysed by 8-amino-7-oxononanoate synthase: Bcep18194_A6276.
3) 8-Amino-7-oxononanoate <=> 7,8-Diaminononanoate. S-Adenosyl-L-methionine + 8-Amino-7-oxononanoate <=> S-Adenosyl-4-methylthio-2-oxobutanoate + 7,8-Diaminononanoate (R03231, EC 2.6.1.62). Catalysed by adenosylmethionine---8-amino-7-oxononanoate aminotransferase: Bcep18194_A6275.
4) 7,8-Diaminononanoate <=> Dethiobiotin. ATP + 7,8-Diaminononanoate + CO2 <=> ADP + Orthophosphate + Dethiobiotin (R03182, EC 6.3.3.3). Catalysed by dethiobiotin synthetase: Bcep18194_A6277.
5) Dethiobiotin <=> Biotin. Dethiobiotin + Sulfur donor + 2 S-Adenosyl-L-methionine + 2 e- + 2 H+ <=> Biotin + 2 L-Methionine + 2 5'-Deoxyadenosine (R01078, EC 2.8.1.6). Catalysed by biotin synthase: Bcep18194_A6278.

Reaction sequence 41
1) 3,4-Dihydroxyphenylacetate <=> 2-Hydroxy-5-carboxymethylmuconate semialdehyde. 3,4-Dihydroxyphenylacetate + Oxygen <=> 2-Hydroxy-5-carboxymethylmuconate semialdehyde (R03303, EC 1.13.11.15). Catalysed by 3,4-dihydroxyphenylacetate 2,3-dioxygenase: Bcep18194_B1780.
2) 2-Hydroxy-5-carboxymethylmuconate semialdehyde <=> 5-Carboxymethyl-2-hydroxymuconate. 2-Hydroxy-5-carboxymethylmuconate semialdehyde + NAD+ + H2O <=> 5-Carboxymethyl-2-hydroxymuconate + NADH + H+ (R04418, EC 1.2.1.60). Catalysed by 5-carboxymethyl-2-hydroxymuconic-semialdehyde dehydrogenase: Bcep18194_B1781.
3) 5-Carboxymethyl-2-hydroxymuconate <=> 5-Carboxy-2-oxohept-3-enedioate (R04379, EC 5.3.3.10). Catalysed by 5-carboxymethyl-2-hydroxymuconate isomerase: Bcep18194_B0126, Bcep18194_B1779.
4) 5-Carboxy-2-oxohept-3-enedioate <=> 2-Hydroxyhepta-2,4-dienedioate. 5-Carboxy-2-oxohept-3-enedioate <=> 2-Hydroxyhepta-2,4-dienedioate + CO2 (R04380, EC 4.1.1.68). Catalysed by 5-oxopent-3-ene-1,2,5-tricarboxylate decarboxylase / 2-hydroxyhepta-2,4-diene-1,7-dioate isomerase: Bcep18194_B1782, Bcep18194_B1783.
5) 2-Hydroxyhepta-2,4-dienedioate <=> 2-Oxohept-3-enedioate. 2-Oxohept-3-enedioate <=> 2-Hydroxyhepta-2,4-dienedioate (R04134, EC 5.3.3.-). Catalysed by 5-oxopent-3-ene-1,2,5-tricarboxylate decarboxylase / 2-hydroxyhepta-2,4-diene-1,7-dioate isomerase: Bcep18194_B1782, Bcep18194_B1783.

Reaction sequence 42
1) D-Galactonate <=> 2-Dehydro-3-deoxy-D-galactonate. D-Galactonate <=> 2-Dehydro-3-deoxy-D-galactonate + H2O (R03033, EC 4.2.1.6). Catalysed by galactonate dehydratase: Bcep18194_A5994, Bcep18194_B2837, Bcep18194_C6937.
2) 2-Dehydro-3-deoxy-D-galactonate <=> 2-Dehydro-3-deoxy-6-phospho-D-galactonate. ATP + 2-Dehydro-3-deoxy-D-galactonate <=> ADP + 2-Dehydro-3-deoxy-6-phospho-D-galactonate (R03387, EC 2.7.1.58). Catalysed by 2-dehydro-3-deoxygalactonokinase: Bcep18194_A3700, Bcep18194_C6942.
3) 2-Dehydro-3-deoxy-6-phospho-D-galactonate <=> D-Glyceraldehyde 3-phosphate. 2-Dehydro-3-deoxy-6-phospho-D-galactonate <=> Pyruvate + D-Glyceraldehyde 3-phosphate (R01064, EC 4.1.2.21). Catalysed by 2-dehydro-3-deoxyphosphogalactonate aldolase: Bcep18194_A3701.
4) D-Glyceraldehyde 3-phosphate <=> 3-Phospho-D-glyceroyl phosphate. Reaction R01061 (Bcep18194_A3723), as in step 5 of reaction sequence 16.
5) 3-Phospho-D-glyceroyl phosphate <=> 3-Phospho-D-glycerate. Reaction R01512 (Bcep18194_A5959), as in step 4 of reaction sequence 16.

Reaction sequence 43
1) L-Arginine <=> N2-Succinyl-L-arginine. Succinyl-CoA + L-Arginine <=> CoA + N2-Succinyl-L-arginine (R00832, EC 2.3.1.109). Catalysed by arginine N-succinyltransferase: Bcep18194_A4292, Bcep18194_A4293.
2) N2-Succinyl-L-arginine <=> N2-Succinyl-L-ornithine. N2-Succinyl-L-arginine + 2 H2O <=> N2-Succinyl-L-ornithine + CO2 + 2 Ammonia (R04189, EC 3.5.3.23). Catalysed by succinylarginine dihydrolase: Bcep18194_A4295.
3) N2-Succinyl-L-ornithine <=> N-Succinyl-L-glutamate 5-semialdehyde. N2-Succinyl-L-ornithine + 2-Oxoglutarate <=> N-Succinyl-L-glutamate 5-semialdehyde + L-Glutamate (R04217, EC 2.6.1.81). Catalysed by succinylornithine aminotransferase: Bcep18194_A4291.
4) N-Succinyl-L-glutamate 5-semialdehyde <=> N-Succinyl-L-glutamate. N-Succinyl-L-glutamate 5-semialdehyde + NAD+ + H2O <=> N-Succinyl-L-glutamate + NADH + H+ (R05049, EC 1.2.1.71). Catalysed by succinylglutamic semialdehyde dehydrogenase: Bcep18194_A4294.
5) N-Succinyl-L-glutamate <=> L-Glutamate. N-Succinyl-L-glutamate + H2O <=> L-Glutamate + Succinate (R00411, EC 3.5.1.96). Catalysed by succinylglutamate desuccinylase: Bcep18194_A4296.

Reaction sequence 44
1) GTP <=> (8S)-3',8-Cyclo-7,8-dihydroguanosine 5'-triphosphate. GTP + S-Adenosyl-L-methionine + Reduced acceptor <=> (8S)-3',8-Cyclo-7,8-dihydroguanosine 5'-triphosphate + 5'-Deoxyadenosine + L-Methionine + Acceptor (R09394, EC 4.1.99.22). Catalysed by GTP 3',8-cyclase: Bcep18194_A4222, Bcep18194_A5065, Bcep18194_C6965.
2) (8S)-3',8-Cyclo-7,8-dihydroguanosine 5'-triphosphate <=> Precursor Z. (8S)-3',8-Cyclo-7,8-dihydroguanosine 5'-triphosphate + H2O <=> Precursor Z + Diphosphate (R11372, EC 4.6.1.17). Catalysed by cyclic pyranopterin monophosphate synthase: Bcep18194_A5969.
3) Precursor Z <=> Molybdopterin. Precursor Z + 2 Thiocarboxy-[sulfur-carrier protein] <=> Molybdopterin + 2 Sulfur-carrier protein (R09395, EC 2.8.1.12). Catalysed by molybdopterin synthase catalytic subunit: Bcep18194_A5151, Bcep18194_C6964.
4) Molybdopterin <=> Adenylated molybdopterin. ATP + Molybdopterin <=> Diphosphate + Adenylated molybdopterin (R09726, EC 2.7.7.75). Catalysed by molybdopterin adenylyltransferase: Bcep18194_A4193.
5) Adenylated molybdopterin <=> Molybdoenzyme molybdenum cofactor. Adenylated molybdopterin + Molybdate <=> Molybdoenzyme molybdenum cofactor + AMP + H2O (R09735, EC 2.10.1.1). Catalysed by molybdopterin molybdotransferase: Bcep18194_A4220, Bcep18194_A5153, Bcep18194_C6966.

Reaction sequence 45
1) IMP <=> N6-(1,2-Dicarboxyethyl)-AMP. GTP + IMP + L-Aspartate <=> GDP + Orthophosphate + N6-(1,2-Dicarboxyethyl)-AMP (R01135, EC 6.3.4.4). Catalysed by adenylosuccinate synthase: Bcep18194_A5102, Bcep18194_C6526.
2) N6-(1,2-Dicarboxyethyl)-AMP <=> AMP. N6-(1,2-Dicarboxyethyl)-AMP <=> Fumarate + AMP (R01083, EC 4.3.2.2). Catalysed by adenylosuccinate lyase: Bcep18194_A3752.
3) AMP <=> ADP. ATP + AMP <=> 2 ADP (R00127, EC 2.7.4.3). Catalysed by adenylate kinase: Bcep18194_A5879.
4) ADP <=> ATP. ATP + NDP <=> ADP + Nucleoside triphosphate (R00331, EC 2.7.4.6). Catalysed by nucleoside-diphosphate kinase: Bcep18194_A5116.

Reaction sequence 46
1) L-Arginine <=> Agmatine. L-Arginine <=> Agmatine + CO2 (R00566, EC 4.1.1.19). Catalysed by arginine decarboxylase: Bcep18194_A5763, Bcep18194_B0779, Bcep18194_B2074.
2) Agmatine <=> Putrescine. Agmatine + H2O <=> Putrescine + Urea (R01157, EC 3.5.3.11). Catalysed by agmatinase: Bcep18194_A4379, Bcep18194_B1147.
3) New starting compound: S-Adenosyl-L-methionine <=> S-Adenosylmethioninamine. S-Adenosyl-L-methionine + H+ <=> S-Adenosylmethioninamine + CO2 (R00178, EC 4.1.1.50). Catalysed by S-adenosylmethionine decarboxylase: Bcep18194_B0820.
4) S-Adenosylmethioninamine + Putrescine <=> Spermidine. S-Adenosylmethioninamine + Putrescine <=> 5'-Methylthioadenosine + Spermidine (R01920, EC 2.5.1.16). Catalysed by spermidine synthase: Bcep18194_A3721, Bcep18194_B0816, Bcep18194_C7063.

Reaction sequence 47
1) D-Ribulose 5-phosphate <=> D-Arabinose 5-phosphate. D-Arabinose 5-phosphate <=> D-Ribulose 5-phosphate (R01530, EC 5.3.1.13). Catalysed by arabinose-5-phosphate isomerase: Bcep18194_A6116, Bcep18194_C7389.
2) D-Arabinose 5-phosphate <=> 3-Deoxy-D-manno-octulosonate 8-phosphate. 3-Deoxy-D-manno-octulosonate 8-phosphate + Orthophosphate <=> Phosphoenolpyruvate + D-Arabinose 5-phosphate + H2O (R03254, EC 2.5.1.55). Catalysed by 2-dehydro-3-deoxyphosphooctonate aldolase (KDO 8-P synthase): Bcep18194_A5414, Bcep18194_C7392.
3) 3-Deoxy-D-manno-octulosonate 8-phosphate <=> 3-Deoxy-D-manno-octulosonate. 3-Deoxy-D-manno-octulosonate 8-phosphate + H2O <=> 3-Deoxy-D-manno-octulosonate + Orthophosphate (R03350, EC 3.1.3.45). Catalysed by 3-deoxy-D-manno-octulosonate 8-phosphate phosphatase (KDO 8-P phosphatase): Bcep18194_A6117, Bcep18194_C7391.
4) 3-Deoxy-D-manno-octulosonate <=> CMP-3-deoxy-D-manno-octulosonate. CTP + 3-Deoxy-D-manno-octulosonate <=> Diphosphate + CMP-3-deoxy-D-manno-octulosonate (R03351, EC 2.7.7.38). Catalysed by 3-deoxy-manno-octulosonate cytidylyltransferase (CMP-KDO synthetase): Bcep18194_A5878, Bcep18194_C7390.

Reaction sequence 48
1) beta-D-Glucose 6-phosphate <=> D-Glucono-1,5-lactone 6-phosphate. Reaction R02736 (Bcep18194_A4070, Bcep18194_B0242), as in step 1 of reaction sequence 7.
2) D-Glucono-1,5-lactone 6-phosphate <=> 6-Phospho-D-gluconate. Reaction R02035 (Bcep18194_A4069, Bcep18194_A5499, Bcep18194_A5664), as in step 2 of reaction sequence 7.
3) 6-Phospho-D-gluconate <=> 2-Dehydro-3-deoxy-6-phospho-D-gluconate. 6-Phospho-D-gluconate <=> 2-Dehydro-3-deoxy-6-phospho-D-gluconate + H2O (R02036, EC 4.2.1.12). Catalysed by phosphogluconate dehydratase: Bcep18194_A3746.
4) 2-Dehydro-3-deoxy-6-phospho-D-gluconate <=> D-Glyceraldehyde 3-phosphate + Pyruvate (R05605, EC 4.1.2.14). Catalysed by 2-dehydro-3-deoxyphosphogluconate aldolase / (4S)-4-hydroxy-2-oxoglutarate aldolase: Bcep18194_A3747.

Reaction sequence 49
1) Sulfate <=> Adenylyl sulfate. ATP + Sulfate <=> Diphosphate + Adenylyl sulfate (R00529, EC 2.7.7.4). Catalysed by bifunctional enzyme CysN/CysC: Bcep18194_A5496; sulfate adenylyltransferase subunit 1: Bcep18194_A5802; sulfate adenylyltransferase subunit 2: Bcep18194_A5495, Bcep18194_A5803.
2) Adenylyl sulfate <=> 3'-Phosphoadenylyl sulfate. ATP + Adenylyl sulfate <=> ADP + 3'-Phosphoadenylyl sulfate (R00509, EC 2.7.1.25). Catalysed by adenylylsulfate kinase: Bcep18194_A5471, Bcep18194_B1085; bifunctional enzyme CysN/CysC: Bcep18194_A5496.
3) 3'-Phosphoadenylyl sulfate <=> Sulfite. Thioredoxin + 3'-Phosphoadenylyl sulfate <=> Thioredoxin disulfide + Sulfite + Adenosine 3',5'-bisphosphate (R02021, EC 1.8.4.8). Catalysed by phosphoadenosine phosphosulfate reductase: Bcep18194_A5804.
4) Sulfite <=> Hydrogen sulfide. Hydrogen sulfide + 3 NADP+ + 3 H2O <=> Sulfite + 3 NADPH + 3 H+ (R00858, EC 1.8.1.2). Catalysed by sulfite reductase (NADPH) flavoprotein alpha-component: Bcep18194_B1346; sulfite reductase (NADPH) hemoprotein beta-component: Bcep18194_A5806, Bcep18194_B1354.

Reaction sequence 50
1) Glycine + Lipoylprotein <=> [Protein]-S8-aminomethyldihydrolipoyllysine + CO2 (R03425, EC 1.4.4.2). Catalysed by glycine cleavage system P protein (glycine dehydrogenase): Bcep18194_A3323.
2) [Protein]-S8-aminomethyldihydrolipoyllysine + Tetrahydrofolate <=> Dihydrolipoylprotein + 5,10-Methylenetetrahydrofolate + Ammonia (R04125, EC 2.1.2.10). Catalysed by glycine cleavage system T protein (aminomethyltransferase): Bcep18194_A3325.
3) Dihydrolipoylprotein <=> Lipoylprotein. Dihydrolipoylprotein + NAD+ <=> Lipoylprotein + NADH + H+ (R03815, EC 1.8.1.4). Catalysed by dihydrolipoyl dehydrogenase: Bcep18194_A4363, Bcep18194_A4651, Bcep18194_A5441.
4) From the substrate of step 2: Glycine + Tetrahydrofolate <=> Ammonia + 5,10-Methylenetetrahydrofolate. Glycine + Tetrahydrofolate + NAD+ <=> 5,10-Methylenetetrahydrofolate + Ammonia + CO2 + NADH + H+ (R01221, EC 1.4.1.27). Catalysed by glycine cleavage system P protein (glycine dehydrogenase): Bcep18194_A3323; dihydrolipoyl dehydrogenase: Bcep18194_A4363, Bcep18194_A4651, Bcep18194_A5441; glycine cleavage system T protein (aminomethyltransferase): Bcep18194_A3325; glycine cleavage system H protein: Bcep18194_A3324.

Reaction sequence 51
1) Catechol <=> cis,cis-Muconate. Catechol + Oxygen <=> cis,cis-Muconate (R00817, EC 1.13.11.1). Catalysed by catechol 1,2-dioxygenase: Bcep18194_B2329, Bcep18194_C7045.
2) cis,cis-Muconate <=> (S)-5-Oxo-2,5-dihydrofuran-2-acetate (R06989, EC 5.5.1.1). Catalysed by muconate cycloisomerase: Bcep18194_B2328, Bcep18194_C7044.
3) (S)-5-Oxo-2,5-dihydrofuran-2-acetate <=> 2-Oxo-2,3-dihydrofuran-5-acetate (R06990, EC 5.3.3.4). Catalysed by muconolactone D-isomerase: Bcep18194_B2330.
4) 2-Oxo-2,3-dihydrofuran-5-acetate <=> 3-Oxoadipate. 2-Oxo-2,3-dihydrofuran-5-acetate + H2O <=> 3-Oxoadipate (R02991, EC 3.1.1.24). Catalysed by 3-oxoadipate enol-lactonase: Bcep18194_B3126.

Reaction sequence 52
1) 3-Methyl-2-oxobutanoic acid + Acetyl-CoA <=> alpha-Isopropylmalate. alpha-Isopropylmalate + CoA <=> Acetyl-CoA + 3-Methyl-2-oxobutanoic acid + H2O (R01213, EC 2.3.3.13). Catalysed by 2-isopropylmalate synthase: Bcep18194_A5587, Bcep18194_A6142, Bcep18194_B2932.
2) alpha-Isopropylmalate => (2R,3S)-3-Isopropylmalate. alpha-Isopropylmalate <=> 2-Isopropylmaleate + H2O (R03968, EC 4.2.1.33). Catalysed by 3-isopropylmalate/(R)-2-methylmalate dehydratase large subunit: Bcep18194_B2133, Bcep18194_C6956; 3-isopropylmalate/(R)-2-methylmalate dehydratase small subunit: Bcep18194_B2132, Bcep18194_C6957. Then: (2R,3S)-3-Isopropylmalate <=> 2-Isopropylmaleate + H2O (R04001, EC 4.2.1.33). Catalysed by 3-isopropylmalate/(R)-2-methylmalate dehydratase large subunit: Bcep18194_B2133, Bcep18194_C6956; 3-isopropylmalate/(R)-2-methylmalate dehydratase small subunit: Bcep18194_B2132, Bcep18194_C6957.
3) (2R,3S)-3-Isopropylmalate <=> 4-Methyl-2-oxopentanoate. (2R,3S)-3-Isopropylmalate + NAD+ <=> (2S)-2-Isopropyl-3-oxosuccinate + NADH + H+ (R04426, EC 1.1.1.85). Catalysed by 3-isopropylmalate dehydrogenase: Bcep18194_B2131. Then: 4-Methyl-2-oxopentanoate + CO2 <=> (2S)-2-Isopropyl-3-oxosuccinate (R01652). Non-enzymatic.

Reaction sequence 53 (genes listed for only part of it)
1) Acetyl-CoA <=> Malonyl-CoA. ATP + Acetyl-CoA + HCO3- <=> ADP + Orthophosphate + Malonyl-CoA (R00742, EC 6.4.1.2). Catalysed by acetyl-CoA carboxylase, biotin carboxylase subunit: Bcep18194_A3687, Bcep18194_A6282; acetyl-CoA carboxylase carboxyl transferase subunit alpha: Bcep18194_A5382; acetyl-CoA carboxylase carboxyl transferase subunit beta: Bcep18194_B2122; acetyl-CoA carboxylase biotin carboxyl carrier protein: Bcep18194_A3688, Bcep18194_A6281.
2) Malonyl-CoA <=> Malonyl-[acyl-carrier protein]. Malonyl-CoA + Acyl-carrier protein <=> CoA + Malonyl-[acyl-carrier protein] (R01626, EC 2.3.1.39). Catalysed by [acyl-carrier-protein] S-malonyltransferase: Bcep18194_A4234, Bcep18194_A4418.
3) From the substrate of step 1: Acetyl-CoA <=> Acetyl-[acyl-carrier protein]. Reaction R01624. No gene is listed for this step.
4) Acetyl-[acyl-carrier protein] + Malonyl-[acyl-carrier protein] <=> Acetoacetyl-[acp]. Reaction R04355 (Bcep18194_A6096, Bcep18194_A4237, Bcep18194_B1918, Bcep18194_C6697), as in step 1 of reaction sequence 1.
* Alternative to steps 3-4: Acetyl-CoA + Malonyl-[acyl-carrier protein] <=> Acetoacetyl-[acp]. Acetyl-CoA + Malonyl-[acyl-carrier protein] <=> Acetoacetyl-[acp] + CoA + CO2 (R10707, EC 2.3.1.180). Catalysed by 3-oxoacyl-[acyl-carrier-protein] synthase III: Bcep18194_A4233, Bcep18194_A4991.

Reaction sequence 54
1) L-Tryptophan <=> 7-Chloro-L-tryptophan. L-Tryptophan + FADH2 + Cl- + Oxygen + H+ <=> 7-Chloro-L-tryptophan + FAD + 2 H2O (R09570, EC 1.14.19.9). Catalysed by tryptophan 7-halogenase: Bcep18194_C6706.
2) 7-Chloro-L-tryptophan <=> Monodechloroaminopyrrolnitrin. 7-Chloro-L-tryptophan + Oxygen <=> Monodechloroaminopyrrolnitrin + CO2 + 2 H2O (R11105). Catalysed by monodechloroaminopyrrolnitrin synthase: Bcep18194_C6707.
3) Monodechloroaminopyrrolnitrin <=> Aminopyrrolnitrin. Monodechloroaminopyrrolnitrin + FADH2 + Cl- + Oxygen + H+ <=> Aminopyrrolnitrin + FAD + 2 H2O (R11106, EC 1.14.19.-). Catalysed by tetracycline 7-halogenase / FADH2 O2-dependent halogenase: Bcep18194_C6708.
4) Aminopyrrolnitrin <=> Pyrrolnitrin. Aminopyrrolnitrin + 2 NADPH + 2 Oxygen + 2 H+ <=> Pyrrolnitrin + 2 NADP+ + 2 H2O (R11107, EC 1.14.13.-). Catalysed by aminopyrrolnitrin oxygenase: Bcep18194_C6709.

Reaction sequence 55
1) D-Glucose 1-phosphate <=> dTDP-glucose. dTTP + D-Glucose 1-phosphate <=> Diphosphate + dTDP-glucose (R02328, EC 2.7.7.24). Catalysed by glucose-1-phosphate thymidylyltransferase: Bcep18194_A3970.
2) dTDP-glucose <=> dTDP-4-oxo-6-deoxy-D-glucose. dTDP-glucose <=> dTDP-4-oxo-6-deoxy-D-glucose + H2O (R06513, EC 4.2.1.46). Catalysed by dTDP-glucose 4,6-dehydratase: Bcep18194_A3969.
3) dTDP-4-oxo-6-deoxy-D-glucose <=> dTDP-4-dehydro-beta-L-rhamnose (R06514, EC 5.1.3.13). Catalysed by dTDP-4-dehydrorhamnose 3,5-epimerase: Bcep18194_A3971.
4) dTDP-4-dehydro-beta-L-rhamnose <=> dTDP-L-rhamnose. dTDP-L-rhamnose + NADP+ <=> dTDP-4-dehydro-beta-L-rhamnose + NADPH + H+ (R02777, EC 1.1.1.133). Catalysed by dTDP-4-dehydrorhamnose reductase: Bcep18194_A3972, Bcep18194_C7602.

Reaction sequence 56
1) Octanoyl-[acp] <=> [Lipoyl-carrier protein E2]-N6-octanoyl-L-lysine. Octanoyl-[acp] + Lipoyl-carrier protein E2 <=> [Lipoyl-carrier protein E2]-N6-octanoyl-L-lysine + Acyl-carrier protein (R12427, EC 2.3.1.181). Catalysed by lipoyl(octanoyl) transferase: Bcep18194_A6231.
2) [Lipoyl-carrier protein E2]-N6-octanoyl-L-lysine <=> Enzyme N6-(dihydrolipoyl)lysine. [Lipoyl-carrier protein E2]-N6-octanoyl-L-lysine + [Fe-S] cluster scaffold protein carrying a [4Fe-4S]2+ cluster + 2 S-Adenosyl-L-methionine + 2 Reduced [2Fe-2S] ferredoxin + 8 H+ <=> Enzyme N6-(dihydrolipoyl)lysine + [Fe-S] cluster scaffold protein + 2 Hydrogen sulfide + 4 Fe2+ + 2 L-Methionine + 2 5'-Deoxyadenosine + 2 Oxidized [2Fe-2S] ferredoxin (R12423, EC 2.8.1.8). Catalysed by lipoyl synthase: Bcep18194_A5137, Bcep18194_A6230.
3) From the substrate of step 1: Octanoyl-[acp] <=> [Glycine cleavage system H]-N6-octanoyl-L-lysine. Octanoyl-[acp] + Glycine cleavage system H <=> [Glycine cleavage system H]-N6-octanoyl-L-lysine + Acyl-carrier protein (R12428, EC 2.3.1.181). Catalysed by lipoyl(octanoyl) transferase: Bcep18194_A6231.

This pathway is Metabolic pathways - Burkholderia lata.
KEGG pathway bur01100
